A KEGG organism pathway
Organism: Labrenzia sp. VG12 (Prokaryotes > Bacteria > Alphaproteobacteria > Labrenzia)
Projected from a reference pathway through KEGG orthologs, so not all of it need apply to this organism.

Genes
* CHH27_23025: transcriptional regulator [K19290; EC 2.4.1.33]
* CHH27_23010: acyltransferase [K19294]
* CHH27_27120: exopolysaccharide biosynthesis protein [K20997]
* cysE (CHH27_08270): serine O-acetyltransferase [K00640; EC 2.3.1.30]
* CHH27_23470: glycosyl transferase family 1 [K13657; EC 2.4.1.252]

Name of this pathway: Exopolysaccharide biosynthesis - Labrenzia sp. VG12
KEGG pathway labr00543
Class: Metabolism > Glycan biosynthesis and metabolism

Extracellular polysaccharides or exopolysaccharides (EPS) are diverse macromolecules synthesized by microorganisms and secreted into the surrounding environment. Major parts of biofilms for bacterial communities are formed by exopolysaccharides, such as colonic acid, alginate, Psl polysaccharide, poly-N-acetyl-glucosamine and vibrio polysaccharide. Other examples of EPSs include amylovoran and stewartan in plant-pathogenic bacteria, as well as industrially used xanthan.
